A KEGG organism pathway
Organism: Clostridium scatologenes (Prokaryotes > Bacteria > Clostridia > Clostridium) (part 2 of 7)
Genes are placed on KEGG's reference pathway by orthology. The organism may not use every step.

Reaction sequence 10:
Step 5: 5,10-Methenyltetrahydrofolate <=> 5,10-Methylenetetrahydrofolate. 5,10-Methylenetetrahydrofolate + NADP+ <=> 5,10-Methenyltetrahydrofolate + NADPH (R01220, EC 1.5.1.5). Catalysed by methylenetetrahydrofolate dehydrogenase (NADP+) / methenyltetrahydrofolate cyclohydrolase: CSCA_4543.
Step 6: 5,10-Methylenetetrahydrofolate <=> 5-Methyltetrahydrofolate. 5-Methyltetrahydrofolate + NAD+ <=> 5,10-Methylenetetrahydrofolate + NADH + H+ (R07168, EC 1.5.1.54). Catalysed by methylenetetrahydrofolate reductase (NADH): CSCA_3668, CSCA_4545.
Step 7: CO + 5-Methyltetrahydrofolate => Tetrahydrofolate + Acetyl-CoA. 5-Methyltetrahydrofolate + Co(I) corrinoid protein + H+ <=> Methyl-Co(III) corrinoid protein + Tetrahydrofolate (R02289, EC 2.1.1.258). Catalysed by 5-methyltetrahydrofolate corrinoid/iron sulfur protein methyltransferase: CSCA_0288, CSCA_4550, CSCA_5050. Then: Acetyl-CoA + Co(I) corrinoid protein + H+ <=> CO + Methyl-Co(III) corrinoid protein + CoA (R08433, EC 2.3.1.169). Catalysed by acetyl-CoA synthase: CSCA_4551. Alternatively: Tetrahydrofolate + Acetyl-CoA <=> 5-Methyltetrahydrofolate + CoA + CO (R10243, EC 2.1.1.258, 2.3.1.169). Catalysed by acetyl-CoA decarbonylase/synthase, CODH/ACS complex subunit delta: CSCA_4548; acetyl-CoA decarbonylase/synthase, CODH/ACS complex subunit gamma: CSCA_4549; acetyl-CoA synthase: CSCA_4551; 5-methyltetrahydrofolate corrinoid/iron sulfur protein methyltransferase: CSCA_0288, CSCA_4550, CSCA_5050.

Reaction sequence 11:
Step 1: D-Fructose 6-phosphate <=> D-Glucosamine 6-phosphate. L-Glutamine + D-Fructose 6-phosphate <=> L-Glutamate + D-Glucosamine 6-phosphate (R00768, EC 2.6.1.16). Catalysed by glutamine---fructose-6-phosphate transaminase (isomerizing): CSCA_4359.
Step 2: D-Glucosamine 6-phosphate <=> alpha-D-Glucosamine 1-phosphate. alpha-D-Glucosamine 1-phosphate <=> D-Glucosamine 6-phosphate (R02060, EC 5.4.2.10). Catalysed by phosphoglucosamine mutase: CSCA_4354.
Step 3: alpha-D-Glucosamine 1-phosphate <=> N-Acetyl-alpha-D-glucosamine 1-phosphate. Acetyl-CoA + alpha-D-Glucosamine 1-phosphate <=> CoA + N-Acetyl-alpha-D-glucosamine 1-phosphate (R05332, EC 2.3.1.157). Catalysed by bifunctional UDP-N-acetylglucosamine pyrophosphorylase / glucosamine-1-phosphate N-acetyltransferase: CSCA_4222.
Step 4: N-Acetyl-alpha-D-glucosamine 1-phosphate <=> UDP-N-acetyl-alpha-D-glucosamine. UTP + N-Acetyl-alpha-D-glucosamine 1-phosphate <=> Diphosphate + UDP-N-acetyl-alpha-D-glucosamine (R00416, EC 2.7.7.23). Catalysed by bifunctional UDP-N-acetylglucosamine pyrophosphorylase / glucosamine-1-phosphate N-acetyltransferase: CSCA_4222.
Step 5: UDP-N-acetyl-alpha-D-glucosamine <=> UDP-N-acetyl-3-(1-carboxyvinyl)-D-glucosamine. Phosphoenolpyruvate + UDP-N-acetyl-alpha-D-glucosamine <=> UDP-N-acetyl-3-(1-carboxyvinyl)-D-glucosamine + Orthophosphate (R00660, EC 2.5.1.7). Catalysed by UDP-N-acetylglucosamine 1-carboxyvinyltransferase: CSCA_3909, CSCA_4192.
Step 6: UDP-N-acetyl-3-(1-carboxyvinyl)-D-glucosamine <=> UDP-N-acetylmuramate. UDP-N-acetylmuramate + NAD+ <=> UDP-N-acetyl-3-(1-carboxyvinyl)-D-glucosamine + NADH + H+ (R03191, EC 1.3.1.98). Catalysed by UDP-N-acetylmuramate dehydrogenase: CSCA_4411. Alternatively: UDP-N-acetylmuramate + NADP+ <=> UDP-N-acetyl-3-(1-carboxyvinyl)-D-glucosamine + NADPH + H+ (R03192, EC 1.3.1.98). Catalysed by UDP-N-acetylmuramate dehydrogenase: CSCA_4411.

Reaction sequence 12:
Step 1: Chorismate <=> Anthranilate. Chorismate + Ammonia <=> Anthranilate + Pyruvate + H2O (R00985, EC 4.1.3.27). Catalysed by anthranilate synthase component I: CSCA_1260; anthranilate synthase component II: CSCA_1261. Alternatively: Chorismate + L-Glutamine <=> Anthranilate + Pyruvate + L-Glutamate (R00986, EC 4.1.3.27). Catalysed by anthranilate synthase component I: CSCA_1260; anthranilate synthase component II: CSCA_1261.
Step 2: Anthranilate <=> N-(5-Phospho-D-ribosyl)anthranilate. N-(5-Phospho-D-ribosyl)anthranilate + Diphosphate <=> Anthranilate + 5-Phospho-alpha-D-ribose 1-diphosphate (R01073, EC 2.4.2.18). Catalysed by anthranilate phosphoribosyltransferase: CSCA_1262.
Step 3: N-(5-Phospho-D-ribosyl)anthranilate <=> 1-(2-Carboxyphenylamino)-1-deoxy-D-ribulose 5-phosphate (R03509, EC 5.3.1.24). Catalysed by phosphoribosylanthranilate isomerase: CSCA_1264.
Step 4: 1-(2-Carboxyphenylamino)-1-deoxy-D-ribulose 5-phosphate <=> Indoleglycerol phosphate. 1-(2-Carboxyphenylamino)-1-deoxy-D-ribulose 5-phosphate <=> Indoleglycerol phosphate + CO2 + H2O (R03508, EC 4.1.1.48). Catalysed by indole-3-glycerol phosphate synthase: CSCA_1263.
Step 5: Indoleglycerol phosphate <=> L-Tryptophan. L-Serine + Indoleglycerol phosphate <=> L-Tryptophan + D-Glyceraldehyde 3-phosphate + H2O (R02722, EC 4.2.1.20). Catalysed by tryptophan synthase alpha chain: CSCA_1266; tryptophan synthase beta chain: CSCA_1265.

Reaction sequence 13:
Step 1: L-Glutamine <=> Carbamoyl phosphate. 2 ATP + L-Glutamine + HCO3- + H2O <=> 2 ADP + Orthophosphate + L-Glutamate + Carbamoyl phosphate (R00575, EC 6.3.5.5). Catalysed by carbamoyl-phosphate synthase large subunit: CSCA_0863, CSCA_4639; carbamoyl-phosphate synthase small subunit: CSCA_0862, CSCA_4638.
Step 2: Carbamoyl phosphate <=> N-Carbamoyl-L-aspartate. Carbamoyl phosphate + L-Aspartate <=> Orthophosphate + N-Carbamoyl-L-aspartate (R01397, EC 2.1.3.2). Catalysed by aspartate carbamoyltransferase catalytic subunit: CSCA_4631; aspartate carbamoyltransferase regulatory subunit: CSCA_4632.
Step 3: N-Carbamoyl-L-aspartate <=> (S)-Dihydroorotate. (S)-Dihydroorotate + H2O <=> N-Carbamoyl-L-aspartate (R01993, EC 3.5.2.3). Catalysed by dihydroorotase: CSCA_4633, CSCA_4888.
Step 4: (S)-Dihydroorotate <=> Orotate. (S)-Dihydroorotate + NAD+ <=> Orotate + H+ + NADH (R01869, EC 1.3.1.14). Catalysed by dihydroorotate dehydrogenase electron transfer subunit: CSCA_4635, CSCA_4695; dihydroorotate dehydrogenase (NAD+) catalytic subunit: CSCA_4636.
Step 5: Orotate + 5-Phospho-alpha-D-ribose 1-diphosphate <=> Orotidine 5'-phosphate. Orotidine 5'-phosphate + Diphosphate <=> Orotate + 5-Phospho-alpha-D-ribose 1-diphosphate (R01870, EC 2.4.2.10). Catalysed by orotate phosphoribosyltransferase: CSCA_4637.
Step 6: Orotidine 5'-phosphate <=> UMP. Orotidine 5'-phosphate <=> UMP + CO2 (R00965, EC 4.1.1.23). Catalysed by orotidine-5'-phosphate decarboxylase: CSCA_4634.

Reaction sequence 14:
Step 1: Luteolin <=> Eriodictyol (R13069). Catalysed by flavone/flavonol reductase: CSCA_1099, CSCA_3810, CSCA_5025.
Step 2: Eriodictyol <=> 3-Hydroxyphloretin. Eriodictyol + NADH + H+ <=> 3-Hydroxyphloretin + NAD+ (R13072). Catalysed by flavanone/flavanol-cleaving reductase: CSCA_1118, CSCA_4445.
Step 3: 3-Hydroxyphloretin <=> 3,4-Dihydroxyphenylpropanoate + Phloroglucinol. 3-Hydroxyphloretin + H2O <=> 3,4-Dihydroxyphenylpropanoate + Phloroglucinol (R13082, EC 3.7.1.4). Catalysed by phloretin hydrolase: CSCA_1095.
Step 4: New starting compound: Apigenin <=> Naringenin (R13066). Catalysed by flavone/flavonol reductase: CSCA_1099, CSCA_3810, CSCA_5025.
Step 5: Naringenin <=> Phloretin. Naringenin + NADH + H+ <=> Phloretin + NAD+ (R13073). Catalysed by flavanone/flavanol-cleaving reductase: CSCA_1118, CSCA_4445.
Step 6: Phloretin <=> Phloretate + Phloroglucinol. Phloretin + H2O <=> Phloretate + Phloroglucinol (R02901, EC 3.7.1.4). Catalysed by phloretin hydrolase: CSCA_1095.

Reaction sequence 15:
Step 1: D-Glucuronate <=> D-Fructuronate (R01482, EC 5.3.1.12). Catalysed by glucuronate isomerase: CSCA_0002, CSCA_0489.
Step 2: D-Fructuronate <=> D-Mannonate. D-Mannonate + NAD+ <=> D-Fructuronate + NADH + H+ (R02454, EC 1.1.1.57). Catalysed by fructuronate reductase: CSCA_0487.
Step 3: D-Mannonate <=> 2-Dehydro-3-deoxy-D-gluconate. D-Mannonate <=> 2-Dehydro-3-deoxy-D-gluconate + H2O (R05606, EC 4.2.1.8). Catalysed by mannonate dehydratase: CSCA_0488, CSCA_2071.
Step 4: 2-Dehydro-3-deoxy-D-gluconate <=> 2-Dehydro-3-deoxy-6-phospho-D-gluconate. ATP + 2-Dehydro-3-deoxy-D-gluconate <=> ADP + 2-Dehydro-3-deoxy-6-phospho-D-gluconate (R01541, EC 2.7.1.45). Catalysed by 2-dehydro-3-deoxygluconokinase: CSCA_0009, CSCA_0485.
Step 5: 2-Dehydro-3-deoxy-6-phospho-D-gluconate <=> Pyruvate + D-Glyceraldehyde 3-phosphate. 2-Dehydro-3-deoxy-6-phospho-D-gluconate <=> D-Glyceraldehyde 3-phosphate + Pyruvate (R05605, EC 4.1.2.14). Catalysed by 2-dehydro-3-deoxyphosphogluconate aldolase / (4S)-4-hydroxy-2-oxoglutarate aldolase: CSCA_0008, CSCA_0491, CSCA_2066.

Reaction sequence 16 (genes listed for only part of it):
Step 1: L-Histidine <=> Urocanate. L-Histidine <=> Urocanate + Ammonia (R01168, EC 4.3.1.3). Catalysed by histidine ammonia-lyase: CSCA_3650.
Step 2: Urocanate <=> 4-Imidazolone-5-propanoate. 4-Imidazolone-5-propanoate <=> Urocanate + H2O (R02914, EC 4.2.1.49). Catalysed by urocanate hydratase: CSCA_3653.
Step 3: 4-Imidazolone-5-propanoate <=> N-Formimino-L-glutamate. 4-Imidazolone-5-propanoate + H2O <=> N-Formimino-L-glutamate (R02288, EC 3.5.2.7). Catalysed by imidazolonepropionase: CSCA_3652.
Step 4: N-Formimino-L-glutamate <=> N-Formyl-L-glutamate. Reaction R02286. No gene is listed for this step.
Step 5: N-Formyl-L-glutamate <=> L-Glutamate. Reaction R00525. No gene is listed for this step.
  Alternative to steps 4-5: N-Formimino-L-glutamate <=> L-Glutamate. N-Formimino-L-glutamate + H2O <=> L-Glutamate + Formamide (R02285, EC 3.5.3.8). Catalysed by formiminoglutamase: CSCA_5044. Alternatively: 5-Formiminotetrahydrofolate + L-Glutamate <=> Tetrahydrofolate + N-Formimino-L-glutamate (R02287, EC 2.1.2.5). Catalysed by glutamate formiminotransferase / 5-formyltetrahydrofolate cyclo-ligase: CSCA_3654.

Reaction sequence 17:
Step 1: Oxaloacetate + Acetyl-CoA <=> Citrate. Citrate + CoA <=> Acetyl-CoA + H2O + Oxaloacetate (R00351, EC 2.3.3.3). Catalysed by citrate (Re)-synthase: CSCA_3672.
Step 2: Citrate <=> Isocitrate. Citrate <=> cis-Aconitate + H2O (R01325, EC 4.2.1.3). Catalysed by aconitate hydratase: CSCA_4896. Then: Isocitrate <=> cis-Aconitate + H2O (R01900, EC 4.2.1.3). Catalysed by aconitate hydratase: CSCA_4896. Alternatively: Citrate <=> Isocitrate (R01324, EC 4.2.1.3). Catalysed by aconitate hydratase: CSCA_4896.
Step 3: Isocitrate <=> 2-Oxoglutarate. Isocitrate + NAD+ <=> 2-Oxoglutarate + CO2 + NADH + H+ (R00709, EC 1.1.1.41). Catalysed by isocitrate dehydrogenase (NAD+): CSCA_3671.

Reaction sequence 18:
Step 1: L-Aspartate <=> Iminoaspartate. L-Aspartate + Oxygen <=> Iminoaspartate + Hydrogen peroxide (R00481, EC 1.4.3.16). Catalysed by L-aspartate oxidase: CSCA_5143.
Step 2: Iminoaspartate <=> Quinolinate. Quinolinate + 2 H2O + Orthophosphate <=> Iminoaspartate + Glycerone phosphate (R04292, EC 2.5.1.72). Catalysed by quinolinate synthase: CSCA_5144.
Step 3: Quinolinate <=> Nicotinate D-ribonucleotide. Nicotinate D-ribonucleotide + Diphosphate + CO2 <=> Quinolinate + 5-Phospho-alpha-D-ribose 1-diphosphate (R03348, EC 2.4.2.19). Catalysed by nicotinate-nucleotide pyrophosphorylase (carboxylating): CSCA_5142.
Step 4: Nicotinate D-ribonucleotide <=> Deamino-NAD+. ATP + Nicotinate D-ribonucleotide <=> Diphosphate + Deamino-NAD+ (R03005, EC 2.7.7.18). Catalysed by nicotinate-nucleotide adenylyltransferase: CSCA_4980.
Step 5: Deamino-NAD+ <=> NAD+. ATP + Deamino-NAD+ + L-Glutamine + H2O <=> AMP + Diphosphate + NAD+ + L-Glutamate (R00257, EC 6.3.5.1). Catalysed by NAD+ synthase (glutamine-hydrolysing): CSCA_3639.

Reaction sequence 19:
Step 1: D-Fructose 6-phosphate + D-Glyceraldehyde 3-phosphate <=> D-Erythrose 4-phosphate + D-Xylulose 5-phosphate (R01067, EC 2.2.1.1). Catalysed by transketolase: CSCA_0021, CSCA_0022, CSCA_0268, CSCA_0269, CSCA_0355, CSCA_0356, CSCA_2302, CSCA_2303, CSCA_4397, CSCA_4398.
Step 2: D-Erythrose 4-phosphate + D-Fructose 6-phosphate <=> Sedoheptulose 7-phosphate + D-Glyceraldehyde 3-phosphate. Sedoheptulose 7-phosphate + D-Glyceraldehyde 3-phosphate <=> D-Erythrose 4-phosphate + D-Fructose 6-phosphate (R08575, EC 2.2.1.2). Catalysed by transaldolase: CSCA_4029.
Step 3: Sedoheptulose 7-phosphate + D-Glyceraldehyde 3-phosphate <=> D-Ribose 5-phosphate + D-Xylulose 5-phosphate (R01641, EC 2.2.1.1). Catalysed by transketolase: CSCA_0021, CSCA_0022, CSCA_0268, CSCA_0269, CSCA_0355, CSCA_0356, CSCA_2302, CSCA_2303, CSCA_4397, CSCA_4398.
Step 4: D-Xylulose 5-phosphate <=> D-Ribulose 5-phosphate. D-Ribulose 5-phosphate <=> D-Xylulose 5-phosphate (R01529, EC 5.1.3.1). Catalysed by ribulose-phosphate 3-epimerase: CSCA_2833.
Step 5: D-Ribulose 5-phosphate <=> D-Ribose 5-phosphate. D-Ribose 5-phosphate <=> D-Ribulose 5-phosphate (R01056, EC 5.3.1.6). Catalysed by ribose 5-phosphate isomerase B: CSCA_3925.

Reaction sequence 20:
Step 1: Pantothenate <=> D-4'-Phosphopantothenate. ATP + Pantothenate <=> ADP + D-4'-Phosphopantothenate (R03018, EC 2.7.1.33). Catalysed by type III pantothenate kinase: CSCA_4244.
Step 2: D-4'-Phosphopantothenate <=> (R)-4'-Phosphopantothenoyl-L-cysteine. CTP + D-4'-Phosphopantothenate + L-Cysteine <=> CMP + Diphosphate + (R)-4'-Phosphopantothenoyl-L-cysteine (R04231, EC 6.3.2.5). Catalysed by phosphopantothenoylcysteine decarboxylase / phosphopantothenate---cysteine ligase: CSCA_2843.
Step 3: (R)-4'-Phosphopantothenoyl-L-cysteine <=> Pantetheine 4'-phosphate. (R)-4'-Phosphopantothenoyl-L-cysteine <=> Pantetheine 4'-phosphate + CO2 (R03269, EC 4.1.1.36). Catalysed by phosphopantothenoylcysteine decarboxylase / phosphopantothenate---cysteine ligase: CSCA_2843.
Step 4: Pantetheine 4'-phosphate <=> Dephospho-CoA. ATP + Pantetheine 4'-phosphate <=> Diphosphate + Dephospho-CoA (R03035, EC 2.7.7.3). Catalysed by pantetheine-phosphate adenylyltransferase: CSCA_2824.
Step 5: Dephospho-CoA <=> CoA. ATP + Dephospho-CoA <=> ADP + CoA (R00130, EC 2.7.1.24). Catalysed by dephospho-CoA kinase: CSCA_4939.

Reaction sequence 21:
Step 1: D-Galacturonate <=> D-Tagaturonate (R01983, EC 5.3.1.12). Catalysed by glucuronate isomerase: CSCA_0002, CSCA_0489.
Step 2: D-Tagaturonate <=> D-Altronate. D-Altronate + NAD+ <=> D-Tagaturonate + NADH + H+ (R02555, EC 1.1.1.58). Catalysed by tagaturonate reductase: CSCA_0006.
Step 3: D-Altronate <=> 2-Dehydro-3-deoxy-D-gluconate. D-Altronate <=> 2-Dehydro-3-deoxy-D-gluconate + H2O (R01540, EC 4.2.1.7). Catalysed by altronate hydrolase: CSCA_0007.
Step 4: 2-Dehydro-3-deoxy-D-gluconate <=> 2-Dehydro-3-deoxy-6-phospho-D-gluconate. Reaction R01541 (CSCA_0009, CSCA_0485), as in step 4 of reaction sequence 15.
Step 5: 2-Dehydro-3-deoxy-6-phospho-D-gluconate <=> Pyruvate + D-Glyceraldehyde 3-phosphate. Reaction R05605 (CSCA_0008, CSCA_0491, CSCA_2066), as in step 5 of reaction sequence 15.

Reaction sequence 22:
Step 1: UDP-N-acetyl-alpha-D-glucosamine <=> UDP-N-acetyl-2-amino-2-deoxy-D-glucuronate. UDP-N-acetyl-alpha-D-glucosamine + 2 NAD+ + H2O <=> UDP-N-acetyl-2-amino-2-deoxy-D-glucuronate + 2 NADH + 2 H+ (R00421, EC 1.1.1.136). Catalysed by UDP-N-acetyl-D-glucosamine dehydrogenase: CSCA_4788.
Step 2: UDP-N-acetyl-2-amino-2-deoxy-D-glucuronate <=> UDP-2-acetamido-2-deoxy-alpha-D-ribo-hex-3-uluronate. UDP-N-acetyl-2-amino-2-deoxy-D-glucuronate + NAD+ <=> UDP-2-acetamido-2-deoxy-alpha-D-ribo-hex-3-uluronate + NADH + H+ (R10140, EC 1.1.1.335). Catalysed by UDP-N-acetyl-2-amino-2-deoxyglucuronate dehydrogenase: CSCA_4789.
Step 3: UDP-2-acetamido-2-deoxy-alpha-D-ribo-hex-3-uluronate <=> UDP-2-acetamido-3-amino-2,3-dideoxy-alpha-D-glucuronate. UDP-2-acetamido-2-deoxy-alpha-D-ribo-hex-3-uluronate + L-Glutamate <=> UDP-2-acetamido-3-amino-2,3-dideoxy-alpha-D-glucuronate + 2-Oxoglutarate (R10141, EC 2.6.1.98). Catalysed by UDP-2-acetamido-2-deoxy-ribo-hexuluronate aminotransferase: CSCA_2664.
Step 4: UDP-2-acetamido-3-amino-2,3-dideoxy-alpha-D-glucuronate <=> UDP-2,3-diacetamido-2,3-dideoxy-alpha-D-glucuronate. Acetyl-CoA + UDP-2-acetamido-3-amino-2,3-dideoxy-alpha-D-glucuronate <=> CoA + UDP-2,3-diacetamido-2,3-dideoxy-alpha-D-glucuronate (R10100, EC 2.3.1.201). Catalysed by UDP-2-acetamido-3-amino-2,3-dideoxy-glucuronate N-acetyltransferase: CSCA_4790.
Step 5: UDP-2,3-diacetamido-2,3-dideoxy-alpha-D-glucuronate <=> UDP-2,3-diacetamido-2,3-dideoxy-alpha-D-mannuronate (R09600, EC 5.1.3.23). Catalysed by UDP-GlcNAc3NAcA epimerase: CSCA_4791.

Reaction sequence 23:
Step 1: Glycine + Lipoylprotein <=> [Protein]-S8-aminomethyldihydrolipoyllysine + CO2 (R03425, EC 1.4.4.2). Catalysed by glycine cleavage system P protein (glycine dehydrogenase) subunit 1: CSCA_3843; glycine cleavage system P protein (glycine dehydrogenase) subunit 2: CSCA_3842.
Step 2: [Protein]-S8-aminomethyldihydrolipoyllysine + Tetrahydrofolate <=> Dihydrolipoylprotein + 5,10-Methylenetetrahydrofolate + Ammonia (R04125, EC 2.1.2.10). Catalysed by glycine cleavage system T protein (aminomethyltransferase): CSCA_3579, CSCA_3845.
Step 3: Dihydrolipoylprotein <=> Lipoylprotein. Dihydrolipoylprotein + NAD+ <=> Lipoylprotein + NADH + H+ (R03815, EC 1.8.1.4). Catalysed by dihydrolipoyl dehydrogenase: CSCA_2261, CSCA_4546.
Step 4: From the substrate of step 2: Glycine + Tetrahydrofolate <=> Ammonia + 5,10-Methylenetetrahydrofolate. Glycine + Tetrahydrofolate + NAD+ <=> 5,10-Methylenetetrahydrofolate + Ammonia + CO2 + NADH + H+ (R01221, EC 1.4.1.27). Catalysed by glycine cleavage system P protein (glycine dehydrogenase) subunit 1: CSCA_3843; glycine cleavage system P protein (glycine dehydrogenase) subunit 2: CSCA_3842; dihydrolipoyl dehydrogenase: CSCA_2261, CSCA_4546; glycine cleavage system T protein (aminomethyltransferase): CSCA_3579, CSCA_3845; glycine cleavage system H protein: CSCA_3844, CSCA_4552.

Reaction sequence 24:
Step 1: 3-Methyl-2-oxobutanoic acid + Acetyl-CoA <=> alpha-Isopropylmalate. alpha-Isopropylmalate + CoA <=> Acetyl-CoA + 3-Methyl-2-oxobutanoic acid + H2O (R01213, EC 2.3.3.13). Catalysed by 2-isopropylmalate synthase: CSCA_1710.
Step 2: alpha-Isopropylmalate => (2R,3S)-3-Isopropylmalate. alpha-Isopropylmalate <=> 2-Isopropylmaleate + H2O (R03968, EC 4.2.1.33). Catalysed by 3-isopropylmalate/(R)-2-methylmalate dehydratase large subunit: CSCA_1709; 3-isopropylmalate/(R)-2-methylmalate dehydratase small subunit: CSCA_1708. Then: (2R,3S)-3-Isopropylmalate <=> 2-Isopropylmaleate + H2O (R04001, EC 4.2.1.33). Catalysed by 3-isopropylmalate/(R)-2-methylmalate dehydratase large subunit: CSCA_1709; 3-isopropylmalate/(R)-2-methylmalate dehydratase small subunit: CSCA_1708.
Step 3: (2R,3S)-3-Isopropylmalate <=> 4-Methyl-2-oxopentanoate. (2R,3S)-3-Isopropylmalate + NAD+ <=> (2S)-2-Isopropyl-3-oxosuccinate + NADH + H+ (R04426, EC 1.1.1.85). Catalysed by 3-isopropylmalate dehydrogenase: CSCA_1707. Then: 4-Methyl-2-oxopentanoate + CO2 <=> (2S)-2-Isopropyl-3-oxosuccinate (R01652). Non-enzymatic.

Reaction sequence 25 (genes listed for only part of it):
Step 1: Acetyl-CoA <=> Malonyl-CoA. ATP + Acetyl-CoA + HCO3- <=> ADP + Orthophosphate + Malonyl-CoA (R00742, EC 6.4.1.2). Catalysed by acetyl-CoA carboxylase, biotin carboxylase subunit: CSCA_4175; acetyl-CoA carboxylase carboxyl transferase subunit alpha: CSCA_4177; acetyl-CoA carboxylase carboxyl transferase subunit beta: CSCA_4176; acetyl-CoA carboxylase biotin carboxyl carrier protein: CSCA_4173.
Step 2: Malonyl-CoA <=> Malonyl-[acyl-carrier protein]. Malonyl-CoA + Acyl-carrier protein <=> CoA + Malonyl-[acyl-carrier protein] (R01626, EC 2.3.1.39). Catalysed by [acyl-carrier-protein] S-malonyltransferase: CSCA_4170.
Step 3: From the substrate of step 1: Acetyl-CoA <=> Acetyl-[acyl-carrier protein]. Reaction R01624. No gene is listed for this step.
Step 4: Acetyl-[acyl-carrier protein] + Malonyl-[acyl-carrier protein] <=> Acetoacetyl-[acp]. Reaction R04355 (CSCA_4172), as in step 1 of reaction sequence 1.
  Alternative to steps 3-4: Acetyl-CoA + Malonyl-[acyl-carrier protein] <=> Acetoacetyl-[acp]. Acetyl-CoA + Malonyl-[acyl-carrier protein] <=> Acetoacetyl-[acp] + CoA + CO2 (R10707, EC 2.3.1.180). Catalysed by 3-oxoacyl-[acyl-carrier-protein] synthase III: CSCA_3805, CSCA_4167.

Reaction sequence 26 (genes listed for only part of it):
Step 1: Pyruvate + Thiamin diphosphate => 2-(alpha-Hydroxyethyl)thiamine diphosphate. Pyruvate + Thiamin diphosphate <=> 2-(alpha-Hydroxyethyl)thiamine diphosphate + CO2 (R00014, EC 2.2.1.6). Catalysed by acetolactate synthase I/II/III large subunit: CSCA_1706, CSCA_1968; acetolactate synthase I/III small subunit: CSCA_1705.
Step 2: 2-(alpha-Hydroxyethyl)thiamine diphosphate + Enzyme N6-(lipoyl)lysine => [Dihydrolipoyllysine-residue acetyltransferase] S-acetyldihydrolipoyllysine + Thiamin diphosphate. Reaction R03270. No gene is listed for this step.
Step 3: [Dihydrolipoyllysine-residue acetyltransferase] S-acetyldihydrolipoyllysine => Acetyl-CoA + Enzyme N6-(dihydrolipoyl)lysine. Acetyl-CoA + Enzyme N6-(dihydrolipoyl)lysine <=> CoA + [Dihydrolipoyllysine-residue acetyltransferase] S-acetyldihydrolipoyllysine (R02569, EC 2.3.1.12). Catalysed by pyruvate dehydrogenase E2 component (dihydrolipoyllysine-residue acetyltransferase): CSCA_2262, CSCA_3291.
  Alternative to steps 1-3: Pyruvate <=> Acetyl-CoA. Pyruvate + CoA + NAD+ <=> Acetyl-CoA + CO2 + NADH + H+ (R00209, EC 1.2.1.104). Catalysed by dihydrolipoyl dehydrogenase: CSCA_2261, CSCA_4546; pyruvate dehydrogenase E2 component (dihydrolipoyllysine-residue acetyltransferase): CSCA_2262, CSCA_3291. Alternatively: 2 Reduced ferredoxin + Acetyl-CoA + CO2 + 2 H+ <=> 2 Oxidized ferredoxin + Pyruvate + CoA (R01196, EC 1.2.7.1, 1.2.7.11). Catalysed by pyruvate ferredoxin oxidoreductase alpha subunit: CSCA_2110, CSCA_2554; pyruvate ferredoxin oxidoreductase beta subunit: CSCA_2109, CSCA_2553; pyruvate ferredoxin oxidoreductase delta subunit: CSCA_2111, CSCA_2555; pyruvate ferredoxin oxidoreductase gamma subunit: CSCA_2112, CSCA_2556; 2-oxoglutarate/2-oxoacid ferredoxin oxidoreductase subunit alpha: CSCA_1340, CSCA_2389, CSCA_4351, CSCA_5031; 2-oxoglutarate/2-oxoacid ferredoxin oxidoreductase subunit beta: CSCA_1341, CSCA_2388, CSCA_4352, CSCA_5032; pyruvate-ferredoxin/flavodoxin oxidoreductase: CSCA_1352, CSCA_3215. Alternatively: Pyruvate + CoA + Oxidized flavodoxin <=> Acetyl-CoA + CO2 + Reduced flavodoxin (R10866, EC 1.2.8.1). Catalysed by pyruvate-ferredoxin/flavodoxin oxidoreductase: CSCA_1352, CSCA_3215.
Step 4: Enzyme N6-(dihydrolipoyl)lysine <=> Enzyme N6-(lipoyl)lysine. Enzyme N6-(dihydrolipoyl)lysine + NAD+ <=> Enzyme N6-(lipoyl)lysine + NADH + H+ (R07618, EC 1.8.1.4). Catalysed by dihydrolipoyl dehydrogenase: CSCA_2261, CSCA_4546.

Reaction sequence 27 (genes listed for only part of it):
Step 1: D-Glucose 1-phosphate <=> UDP-glucose. UTP + D-Glucose 1-phosphate <=> Diphosphate + UDP-glucose (R00289, EC 2.7.7.9). Catalysed by UTP--glucose-1-phosphate uridylyltransferase: CSCA_3633, CSCA_4779.
Step 2: UDP-glucose <=> Amylose. Reaction R00292. No gene is listed for this step.
Step 3: From the substrate of step 1: D-Glucose 1-phosphate <=> ADP-glucose. ATP + D-Glucose 1-phosphate <=> Diphosphate + ADP-glucose (R00948, EC 2.7.7.27). Catalysed by glucose-1-phosphate adenylyltransferase: CSCA_2669, CSCA_2670.
Step 4: ADP-glucose <=> Amylose. ADP-glucose + Amylose <=> ADP + Amylose (R02421, EC 2.4.1.21). Catalysed by starch synthase: CSCA_2671.
Step 5: Amylose <=> Starch (R02110, EC 2.4.1.18). Catalysed by 1,4-alpha-glucan branching enzyme: CSCA_2668.

Reaction sequence 28:
Step 1: Octanoyl-[acp] <=> [Lipoyl-carrier protein E2]-N6-octanoyl-L-lysine. Octanoyl-[acp] + Lipoyl-carrier protein E2 <=> [Lipoyl-carrier protein E2]-N6-octanoyl-L-lysine + Acyl-carrier protein (R12427, EC 2.3.1.181). Catalysed by lipoyl(octanoyl) transferase: CSCA_2259.
Step 2: [Lipoyl-carrier protein E2]-N6-octanoyl-L-lysine <=> Enzyme N6-(dihydrolipoyl)lysine. [Lipoyl-carrier protein E2]-N6-octanoyl-L-lysine + [Fe-S] cluster scaffold protein carrying a [4Fe-4S]2+ cluster + 2 S-Adenosyl-L-methionine + 2 Reduced [2Fe-2S] ferredoxin + 8 H+ <=> Enzyme N6-(dihydrolipoyl)lysine + [Fe-S] cluster scaffold protein + 2 Hydrogen sulfide + 4 Fe2+ + 2 L-Methionine + 2 5'-Deoxyadenosine + 2 Oxidized [2Fe-2S] ferredoxin (R12423, EC 2.8.1.8). Catalysed by lipoyl synthase: CSCA_2258, CSCA_3567.
Step 3: From the substrate of step 1: Octanoyl-[acp] <=> [Glycine cleavage system H]-N6-octanoyl-L-lysine. Octanoyl-[acp] + Glycine cleavage system H <=> [Glycine cleavage system H]-N6-octanoyl-L-lysine + Acyl-carrier protein (R12428, EC 2.3.1.181). Catalysed by lipoyl(octanoyl) transferase: CSCA_2259.
Step 4: [Glycine cleavage system H]-N6-octanoyl-L-lysine <=> Dihydrolipoylprotein. [Glycine cleavage system H]-N6-octanoyl-L-lysine + [Fe-S] cluster scaffold protein carrying a [4Fe-4S]2+ cluster + 2 S-Adenosyl-L-methionine + 2 Reduced [2Fe-2S] ferredoxin + 8 H+ <=> Dihydrolipoylprotein + [Fe-S] cluster scaffold protein + 2 Hydrogen sulfide + 4 Fe2+ + 2 L-Methionine + 2 5'-Deoxyadenosine + 2 Oxidized [2Fe-2S] ferredoxin (R12424, EC 2.8.1.8). Catalysed by lipoyl synthase: CSCA_2258, CSCA_3567.

Reaction sequence 29:
Step 1: 5-(2-Hydroxyethyl)-4-methylthiazole <=> 4-Methyl-5-(2-phosphooxyethyl)thiazole. ATP + 5-(2-Hydroxyethyl)-4-methylthiazole <=> ADP + 4-Methyl-5-(2-phosphooxyethyl)thiazole (R04448, EC 2.7.1.50). Catalysed by hydroxyethylthiazole kinase: CSCA_2363, CSCA_3553.
Step 2: New starting compound: 4-Amino-5-hydroxymethyl-2-methylpyrimidine <=> 4-Amino-2-methyl-5-(phosphooxymethyl)pyrimidine. ATP + 4-Amino-5-hydroxymethyl-2-methylpyrimidine <=> ADP + 4-Amino-2-methyl-5-(phosphooxymethyl)pyrimidine (R03471, EC 2.7.1.49). Catalysed by hydroxymethylpyrimidine/phosphomethylpyrimidine kinase: CSCA_3554.
Step 3: 4-Amino-2-methyl-5-(phosphooxymethyl)pyrimidine <=> 4-Amino-5-hydroxymethyl-2-methylpyrimidine diphosphate. ATP + 4-Amino-2-methyl-5-(phosphooxymethyl)pyrimidine <=> ADP + 4-Amino-5-hydroxymethyl-2-methylpyrimidine diphosphate (R04509, EC 2.7.4.7). Catalysed by hydroxymethylpyrimidine/phosphomethylpyrimidine kinase: CSCA_3554.
Step 4: 4-Amino-5-hydroxymethyl-2-methylpyrimidine diphosphate + 4-Methyl-5-(2-phosphooxyethyl)thiazole <=> Thiamin monophosphate. 4-Amino-5-hydroxymethyl-2-methylpyrimidine diphosphate + 4-Methyl-5-(2-phosphooxyethyl)thiazole <=> Diphosphate + Thiamin monophosphate (R03223, EC 2.5.1.3). Catalysed by thiamine-phosphate pyrophosphorylase: CSCA_2659, CSCA_3552.

Reaction sequence 30:
Step 1: L-Glutamate <=> L-Glutamyl 5-phosphate. ATP + L-Glutamate <=> ADP + L-Glutamyl 5-phosphate (R00239, EC 2.7.2.11). Catalysed by glutamate 5-kinase: CSCA_1175.
Step 2: L-Glutamyl 5-phosphate <=> L-Glutamate 5-semialdehyde. L-Glutamate 5-semialdehyde + Orthophosphate + NADP+ <=> L-Glutamyl 5-phosphate + NADPH + H+ (R03313, EC 1.2.1.41). Catalysed by glutamate-5-semialdehyde dehydrogenase: CSCA_1176.
Step 3: L-Glutamate 5-semialdehyde <=> (S)-1-Pyrroline-5-carboxylate. L-Glutamate 5-semialdehyde <=> (S)-1-Pyrroline-5-carboxylate + H2O (R03314). Non-enzymatic.
Step 4: (S)-1-Pyrroline-5-carboxylate <=> L-Proline. L-Proline + NADP+ <=> (S)-1-Pyrroline-5-carboxylate + NADPH + H+ (R01251, EC 1.5.1.2). Catalysed by pyrroline-5-carboxylate reductase: CSCA_0867, CSCA_1275.

Reaction sequence 31:
Step 1: Phosphatidate <=> CDP-diacylglycerol. CTP + Phosphatidate <=> Diphosphate + CDP-diacylglycerol (R01799, EC 2.7.7.41). Catalysed by phosphatidate cytidylyltransferase: CSCA_2787.
Step 2: CDP-diacylglycerol <=> Phosphatidylserine. CDP-diacylglycerol + L-Serine <=> CMP + Phosphatidylserine (R01800, EC 2.7.8.8). Catalysed by CDP-diacylglycerol---serine O-phosphatidyltransferase: CSCA_0596, CSCA_3776, CSCA_3867.
Step 3: Phosphatidylserine <=> Phosphatidylethanolamine. Phosphatidylserine <=> Phosphatidylethanolamine + CO2 (R02055, EC 4.1.1.65). Catalysed by phosphatidylserine decarboxylase: CSCA_4107.

Reaction sequence 32:
Step 1: Carbamoyl phosphate + L-Ornithine <=> L-Citrulline. Carbamoyl phosphate + L-Ornithine <=> Orthophosphate + L-Citrulline (R01398, EC 2.1.3.3). Catalysed by ornithine carbamoyltransferase: CSCA_2986, CSCA_2990, CSCA_4024.
Step 2: L-Citrulline + L-Aspartate <=> N-(L-Arginino)succinate. ATP + L-Citrulline + L-Aspartate <=> AMP + Diphosphate + N-(L-Arginino)succinate (R01954, EC 6.3.4.5). Catalysed by argininosuccinate synthase: CSCA_3659.
Step 3: N-(L-Arginino)succinate <=> L-Arginine + Fumarate. N-(L-Arginino)succinate <=> Fumarate + L-Arginine (R01086, EC 4.3.2.1). Catalysed by argininosuccinate lyase: CSCA_3658.

Reaction sequence 33:
Step 1: Siroheme <=> 12,18-Didecarboxysiroheme. Siroheme <=> 12,18-Didecarboxysiroheme + 2 CO2 (R12000, EC 4.1.1.111). Catalysed by siroheme decarboxylase: CSCA_2625, CSCA_2639.
Step 2: 12,18-Didecarboxysiroheme <=> Fe-coproporphyrin III (R12001). Catalysed by Fe-coproporphyrin III synthase: CSCA_2641.
Step 3: Fe-coproporphyrin III <=> Heme. Fe-coproporphyrin III + 2 S-Adenosyl-L-methionine <=> Heme + 2 CO2 + 2 5'-Deoxyadenosine + 2 L-Methionine (R12002, EC 1.3.98.6). Catalysed by AdoMet-dependent heme synthase: CSCA_2640.

Reaction sequence 34:
Step 1: D-Fructose 6-phosphate <=> D-Mannose 6-phosphate. D-Mannose 6-phosphate <=> D-Fructose 6-phosphate (R00772, EC 5.3.1.8). Catalysed by mannose-6-phosphate isomerase: CSCA_0874.

Name of this pathway: Metabolic pathways - Clostridium scatologenes
KEGG pathway csq01100
